Butanoate metabolism in Clostridium sp KLE 1755
Subsystem of AGORA2 Clostridium sp KLE 1755, a genome-scale metabolic model of Clostridium sp KLE 1755, version 2.01. It holds 6 reactions and 6 genes.

1. 3-hydroxybutyryl-CoA dehydratase (3HBCD), EC 4.2.1.55
   4-Hydroxybutyryl-CoA ⇌ 3-Butenoyl-CoA + H2O  (cytosol)
   Genes: HMPREF1548_RS24620
   MetaNetX MNXR9004

2. Vinylacetyl-CoA delta3-delta2-isomerase (3BTCOAI), EC 5.3.3.3
   3-Butenoyl-CoA ⇌ crotonoyl-CoA(4-)  (cytosol)
   Genes: HMPREF1548_RS24620
   MetaNetX MNXR6253

3. acyl-CoA dehydrogenase (butanoyl-CoA) (ACOAD1), EC 1.3.8.1
   crotonoyl-CoA(4-) + H+ + NADH ⇌ Butanoyl-CoA + NAD+  (cytosol)
   Genes: HMPREF1548_RS29280 or HMPREF1548_RS28595
   MetaNetX MNXR410

4. Phosphate butyryltransferase (EC 2.3.1.19) (PBUTT)
   Butanoyl-CoA + phosphate ⇌ Butanoyl phosphate + CoA  (cytosol)
   Genes: HMPREF1548_RS28740
   MetaNetX MNXR5821

5. Butyrate kinase, reversible (BUTKr), EC 2.7.2.7
   ATP + Butyrate ⇌ ADP + Butanoyl phosphate  (cytosol)
   Genes: HMPREF1548_RS28735
   MetaNetX MNXR6040

6. acetoacetyl-CoA reductase reversible (PHPB2i)
   Acetoacetyl-CoA + H+ + NADPH → (S)-3-hydroxybutanoyl-CoA(4-) + NADP+  (cytosol)
   Genes: HMPREF1548_RS28590

Genes: HMPREF1548_RS24620, HMPREF1548_RS29280, HMPREF1548_RS28595, HMPREF1548_RS28735, HMPREF1548_RS28740, HMPREF1548_RS28590